# Pantothenate and CoA biosynthesis - Lysinibacillus sp. Ag94
KEGG pathway lyq00770
Organism: Lysinibacillus sp. Ag94 (Prokaryotes > Bacteria > Bacilli > Lysinibacillus)
Projected from a reference pathway through KEGG orthologs, so not all of it need apply to this organism.
Only part of this genome's gene assignments is listed here.
Class: Metabolism > Metabolism of cofactors and vitamins

## Coenzyme A biosynthesis, pantothenate => CoA (module M00120, complete in this genome)
(1) Pantothenate => D-4'-Phosphopantothenate. ATP + Pantothenate <=> ADP + D-4'-Phosphopantothenate (R03018, EC 2.7.1.33). Catalysed by type II pantothenate kinase: coaW (MY533_07280).
(2) D-4'-Phosphopantothenate => (R)-4'-Phosphopantothenoyl-L-cysteine. CTP + D-4'-Phosphopantothenate + L-Cysteine <=> CMP + Diphosphate + (R)-4'-Phosphopantothenoyl-L-cysteine (R04231, EC 6.3.2.5). Catalysed by phosphopantothenoylcysteine decarboxylase / phosphopantothenate---cysteine ligase: coaBC (MY533_04185).
(3) (R)-4'-Phosphopantothenoyl-L-cysteine => Pantetheine 4'-phosphate. (R)-4'-Phosphopantothenoyl-L-cysteine <=> Pantetheine 4'-phosphate + CO2 (R03269, EC 4.1.1.36). Catalysed by phosphopantothenoylcysteine decarboxylase / phosphopantothenate---cysteine ligase: coaBC.
(4) Pantetheine 4'-phosphate <=> Dephospho-CoA. ATP + Pantetheine 4'-phosphate <=> Diphosphate + Dephospho-CoA (R03035, EC 2.7.7.3). Catalysed by pantetheine-phosphate adenylyltransferase: coaD (MY533_03835).
(5) Dephospho-CoA => CoA. ATP + Dephospho-CoA <=> ADP + CoA (R00130, EC 2.7.1.24). Catalysed by dephospho-CoA kinase: coaE (MY533_16760).

## Pantothenate biosynthesis, valine/L-aspartate => pantothenate (module M00119, partly present)
(1) L-Valine <=> 3-Methyl-2-oxobutanoic acid. Reaction R01214.
(2) 3-Methyl-2-oxobutanoic acid => 2-Dehydropantoate. 5,10-Methylenetetrahydrofolate + 3-Methyl-2-oxobutanoic acid + H2O <=> Tetrahydrofolate + 2-Dehydropantoate (R01226, EC 2.1.2.11). Catalysed by 3-methyl-2-oxobutanoate hydroxymethyltransferase: panB (MY533_06710).
(3) 2-Dehydropantoate <=> (R)-Pantoate. Reaction R02472.
(4) New starting compound: L-Aspartate => beta-Alanine. L-Aspartate <=> beta-Alanine + CO2 (R00489, EC 4.1.1.11). Catalysed by aspartate 1-decarboxylase: panD (MY533_06720).
(5) (R)-Pantoate + beta-Alanine => Pantothenate. ATP + (R)-Pantoate + beta-Alanine <=> AMP + Diphosphate + Pantothenate (R02473, EC 6.3.2.1). Catalysed by pantoate--beta-alanine ligase: panC (MY533_06715).

## Further reactions
  3-Aminopropanal => beta-Alanine. 3-Aminopropanal + NAD+ + H2O <=> beta-Alanine + NADH + H+ (R00904, EC 1.2.1.3). Catalysed by aldehyde dehydrogenase (NAD+): MY533_14965.
  CoA + Apo-[acyl-carrier protein] => Acyl-carrier protein + Adenosine 3',5'-bisphosphate. CoA + Apo-[acyl-carrier protein] <=> Adenosine 3',5'-bisphosphate + Acyl-carrier protein (R01625, EC 2.7.8.7). Catalysed by holo-[acyl-carrier protein] synthase: acpS (MY533_19785).
  Pyruvate => (S)-2-Acetolactate. (S)-2-Acetolactate + CO2 <=> 2 Pyruvate (R00226, EC 2.2.1.6). Catalysed by acetolactate synthase I/II/III large subunit: ilvB (MY533_12765); acetolactate synthase I/III small subunit: ilvN (MY533_12760).
  (S)-2-Acetolactate => (R)-2,3-Dihydroxy-3-methylbutanoate. (R)-2,3-Dihydroxy-3-methylbutanoate + NADP+ <=> (S)-2-Acetolactate + NADPH + H+ (R04439, EC 1.1.1.86). Catalysed by ketol-acid reductoisomerase: ilvC (MY533_12755).
  (R)-2,3-Dihydroxy-3-methylbutanoate => 3-Methyl-2-oxobutanoic acid. (R)-2,3-Dihydroxy-3-methylbutanoate <=> 3-Methyl-2-oxobutanoic acid + H2O (R04441, EC 4.2.1.9). Catalysed by dihydroxy-acid dehydratase: ilvD (MY533_12770).
  5,6-Dihydrouracil <=> Uracil. 5,6-Dihydrouracil + NAD+ <=> Uracil + NADH + H+ (R00977, EC 1.3.1.1). Catalysed by dihydropyrimidine dehydrogenase (NAD+) subunit PreA: preA (MY533_06755).
  5,6-Dihydrouracil => 3-Ureidopropionate. 5,6-Dihydrouracil + H2O <=> 3-Ureidopropionate (R02269, EC 3.5.2.2). Catalysed by dihydropyrimidinase: hydA (MY533_06745).
  Pantetheine => Pantetheine 4'-phosphate. ATP + Pantetheine <=> ADP + Pantetheine 4'-phosphate (R02971, EC 2.7.1.33). Catalysed by type II pantothenate kinase: coaW.
  N-((R)-Pantothenoyl)-L-cysteine => (R)-4'-Phosphopantothenoyl-L-cysteine. ATP + N-((R)-Pantothenoyl)-L-cysteine <=> ADP + (R)-4'-Phosphopantothenoyl-L-cysteine (R04391, EC 2.7.1.33). Catalysed by type II pantothenate kinase: coaW.

## Modules complete in this genome
  Pyrimidine degradation, uracil => beta-alanine, thymine => 3-aminoisobutanoate (M00046)
  Coenzyme A biosynthesis, pantothenate => CoA (M00120)
